KBase model GCF_000012405.1: Fructose and mannose metabolism
Organism: Thermobifida fusca YX
3 reactions and 3 genes.
The model file names no subsystems; reactions are grouped by the subsystem or pathway that their identifiers have in BiGG, VMH, KEGG or MetaCyc, so a group may be only a fragment of its pathway.

- ATP + D-fructose-1-phosphate ⇌ ADP + H+ + D-fructose-1,6-bisphosphate in the cytosol. ATP:D-fructose-1-phosphate 6-phosphotransferase (EC 2.7.1.56), encoded by pfkB. KEGG R02071.
- D-fructose-1-phosphate ⇌ Glycerone-phosphate + D-Glyceraldehyde in the cytosol. D-Fructose 1-phosphate D-glyceraldehyde-3-phosphate-lyase (EC 4.1.2.13), encoded by fbaA. KEGG R02568.
- D-mannose-6-phosphate ⇌ D-Mannose1-phosphate in the cytosol. D-Mannose 6-phosphate 1,6-phosphomutase (EC 5.4.2.8), encoded by TFU_RS12475. KEGG R01818.

Genes: pfkB, fbaA, TFU_RS12475